Riboflavin metabolism in an organism or community that the file does not name
Subsystem of bin99.mdl (vicru93/Community-scale-metabolic-modelling-in-AD), a genome-scale metabolic model of an organism or community that the file does not name. It holds 3 reactions and 2 genes.
The model file names no subsystems; reactions are grouped by the subsystem or pathway that their identifiers have in BiGG, VMH, KEGG or MetaCyc, so a group may be only a fragment of its pathway.

reaction | equation | compartment | EC | gene rule | PMID
pyrimidine phosphatase | H2O + 5-Amino-6--5-phosphoribitylaminouracil -> Phosphate + 4--1-D-Ribitylamino-5-aminouracil | cytosol | 3.1.3.104, 3.1.3.- | bin99.fa_assembly.RAST.CDS.1007 | -
ATP:riboflavin 5'-phosphotransferase | ATP + Riboflavin <-> ADP + FMN + H+ | cytosol | 2.7.1.26 | bin99.fa_assembly.RAST.CDS.464 | -
ATP:FMN adenylyltransferase | ATP + FMN -> PPi + FAD | cytosol | 2.7.7.2 | bin99.fa_assembly.RAST.CDS.464 | -

Genes: bin99.fa_assembly.RAST.CDS.1007, bin99.fa_assembly.RAST.CDS.464